One subsystem of 1945966.0 (lanl/friendlyNets), a genome-scale metabolic model of Akkermansia sp. UBA7090: 3 reactions and 4 genes.
The model file names no subsystems; reactions are grouped by the subsystem or pathway that their identifiers have in BiGG, VMH, KEGG or MetaCyc, so a group may be only a fragment of its pathway.

1. hydrogen-peroxide:hydrogen-peroxide oxidoreductase, EC 1.11.1.21, 1.11.1.6
   2 H2O + O2 → 2 H2O2  (cytosol)
   Genes: WP_215434079.1 or WP_215433900.1

2. 4-hydroxy-2-oxoglutarate glyoxylate-lyase (pyruvate-forming), EC 4.1.3.16, 4.1.3.42
   4-Hydroxy-2-oxoglutarate ⇌ Glyoxalate + Pyruvate  (cytosol)
   Genes: WP_067572555.1 and WP_067572555.1

3. 2-Phosphoglycolate phosphohydrolase, EC 3.1.3.18
   2-Phosphoglycolate + H2O → Glycolate + Phosphate  (cytosol)
   Genes: WP_215437832.1

Subsystem: Glyoxylate and dicarboxylate metabolism